One subsystem of Genome-scale model of Yarrowia lipolytica W29 (yhong075-sketch/iyali26_gem), a genome-scale metabolic model of Yarrowia lipolytica: 7 reactions.

reaction | equation | compartment | EC | gene rule | PMID
H2O transport, cytoplasm-vacuolar membrane | H2O [cytoplasm] ⇌ H2O [vacuolar membrane] | several | - | - | -
phosphate transport, cytoplasm-vacuolar membrane | phosphate [cytoplasm] ⇌ phosphate [vacuolar membrane] | several | - | - | -
H+ transport, cytoplasm-vacuolar membrane | H+_p+1 [cytoplasm] ⇌ H+_p+1 [vacuolar membrane] | several | - | - | -
ATP transport, cytoplasm-vacuolar membrane | ATP [cytoplasm] ⇌ ATP [vacuolar membrane] | several | - | - | -
ADP transport, cytoplasm-vacuolar membrane | ADP [cytoplasm] ⇌ ADP [vacuolar membrane] | several | - | - | -
carbon dioxide transport, cytoplasm-vacuolar membrane | CO2 [cytoplasm] ⇌ CO2 [vacuolar membrane] | several | - | - | -
1-phosphatidyl-1D-myo-inositol 3,5-bisphosphate transport, vacuolar membrane-cytoplasm | 1-phosphatidyl-1D-myo-inositol 3,5-bisphosphate [vacuolar membrane] ⇌ 1-phosphatidyl-1D-myo-inositol 3,5-bisphosphate [cytoplasm] | several | - | - | -

Subsystem: Transport, vacuolar membrane